# Ribosome - Chloroflexus aurantiacus Y-400-fl
KEGG pathway chl03010
Organism: Chloroflexus aurantiacus Y-400-fl (Prokaryotes > Bacteria > Chloroflexota > Chloroflexus)
Derived from the reference map by orthology, which does not show that the pathway is active here.
Class: Genetic Information Processing > Translation

Genes:
* Chy400_2575: ribosomal protein L15 [K02876]
* Chy400_2563: ribosomal protein L16 [K02878]
* Chy400_4151: ribosomal protein L25 [K02897]
* Chy400_2497: ribosomal protein L27 [K02899]
* Chy400_2574: ribosomal protein L30 [K02907]
* Chy400_2592: ribosomal protein L32 [K02911]
* Chy400_0126: ribosomal protein L34 [K02914]
* Chy400_2579: ribosomal protein L36 [K02919]
* Chy400_2557: ribosomal protein L4/L1e [K02926]
* Chy400_2214: ribosomal protein S16 [K02959]
* Chy400_2565: ribosomal protein S17 [K02961]
